AGORA2 Bacillus cereus 03BB108: genome-scale metabolic model of Bacillus cereus 03BB108 (version 2.01)
AGORA2 reconstructs the metabolism of human-associated microbes: drafts from KBase/ModelSEED refined with the DEMETER pipeline (Heinken et al. 2023, PMID 36658342).

The model has 1983 reactions, 1853 metabolites and 1723 genes. Metabolites by compartment: cytosol 1659, extracellular space 194.

Subsystems (reactions, genes):
- Exchange/demand reaction: 206, 145
- Glycerophospholipid metabolism: 200, 86
- Transport, extracellular: 198, 215
- Fatty acid synthesis: 127, 39
- Cell wall biosynthesis: 77, 64
- Nucleotide interconversion: 67, 78
- Arginine and proline metabolism: 45, 86
- Valine, leucine, and isoleucine metabolism: 45, 63
- Xenobiotics metabolism: 43, 54
- Methionine and cysteine metabolism: 38, 76
- Flavonoid, isoflavonoid, and polyphenol metabolism: 38, 26
- Glycolysis/gluconeogenesis: 35, 80
- Reactions with no subsystem: 29, 71
- Folate metabolism: 27, 43
- Ubiquinone and other terpenoid-quinone biosynthesis: 26, 17
- Citric acid cycle: 26, 32
- Pentose phosphate pathway: 24, 47
- Starch and sucrose metabolism: 23, 18
- Pyrimidine synthesis: 23, 41
- Glycine, serine, alanine, and threonine metabolism: 22, 55
- Tryptophan metabolism: 21, 43
- Pyruvate metabolism: 21, 49
- Pyrimidine catabolism: 20, 35
- Histidine metabolism: 20, 46
- Peptide metabolism: 19, 10
- Miscellaneous: 19, 51
- Phenylalanine metabolism: 19, 37
- NAD metabolism: 18, 31
- Terpenoid backbone biosynthesis: 18, 22
- Lysine metabolism: 17, 32
- Propanoate metabolism: 16, 40
- Fatty acid oxidation: 15, 27
- Fructose and mannose metabolism: 15, 33
- Alanine and aspartate metabolism: 15, 39
- Glyoxylate and dicarboxylate metabolism: 14, 27
- Purine catabolism: 14, 30
- Glutamate metabolism: 14, 31
- Aminosugar metabolism: 14, 31
- Thiamine metabolism: 13, 20
- Butanoate metabolism: 12, 23
- Vitamin B12 metabolism: 12, 7
- Vitamin B2 metabolism: 12, 19
- CoA synthesis: 11, 22
- Inositol phosphate metabolism: 11, 9
- Tyrosine metabolism: 11, 41
- Pentose and glucuronate interconversions: 11, 27
- Sulfur metabolism: 11, 28
- Purine synthesis: 11, 19
- Vitamin B6 metabolism: 10, 9
- Urea cycle: 10, 28
- Biotin metabolism: 10, 17
- Heme synthesis: 10, 16
- Beta-alanine metabolism: 9, 27
- Glutathione metabolism: 9, 15
- Drug metabolism: 8, 10
- Aminobenzoate degradation: 7, 15
- Nucleotide sugar metabolism: 7, 12
- Galactose metabolism: 7, 19
- Sphingolipid metabolism: 6, 8
- Ascorbate and aldarate metabolism: 6, 6
- Plant polysaccharide degradation: 5, 3
- N-glycan degradation: 5, 3
- Tetrahydrobiopterin metabolism: 5, 10
- Cholesterol metabolism: 5, 8
- Squalene and cholesterol synthesis: 5, 11
- Nitrogen metabolism: 5, 5
- O-glycan degradation: 5, 2
- Naphthalene degradation: 5, 5
- Unassigned: 5, 11
- Caffeine metabolism: 4, 1
- Nucleotide salvage pathway: 4, 7
- Phenylpropanoid biosynthesis: 4, 2
- Methane metabolism: 4, 3
- Vitamin A metabolism: 4, 10
- Selenoamino acid metabolism: 4, 19
- Isoquinoline alkaloid biosynthesis: 4, 4
- Benzoate degradation: 3, 5
- Fluorobenzoate degradation: 3, 1
- Biosynthesis of 12-, 14- and 16-membered macrolides: 3, 2
- Bile acid metabolism: 3, 29
- Geraniol degradation: 3, 8
- Lipopolysaccharide biosynthesis: 3, 4
- Bile acid synthesis: 3, 10
- Fatty acid biosynthesis: 3, 2
- ROS detoxification: 3, 22
- Polycyclic aromatic hydrocarbon degradation: 2, 1
- Zeatin biosynthesis: 2, 2
- D-Arginine and D-ornithine metabolism: 2, 2
- Toluene degradation: 2, 3
- Carbon fixation pathways in prokaryotes: 2, 10
- Tropane, piperidine and pyridine alkaloid biosynthesis: 2, 2
- Atrazine degradation: 2, 4
- Steroid metabolism: 2, 3
- tRNA Charging: 2, 3
- Biosynthesis of siderophore group nonribosomal peptides: 2, 15
- Taurine and hypotaurine metabolism: 2, 7
- Histone phosphorylation: 2, 6
- Limonene and pinene degradation: 2, 4
- Others: 2, 4
- Glycine, serine and threonine metabolism: 1, 1
- Phosphonate and phosphinate metabolism: 1, 1
- Indole alkaloid biosynthesis: 1, 2
- C5-branched dibasic acid metabolism: 1, 1
- Nicotine degradation: 1, 1
- Glycosphingolipid metabolism: 1, 1
- Arachidonic acid metabolism: 1, 1
- Primary amine metabolism: 1, 3
- Cyanoamino acid metabolism: 1, 4
- Aminophosphonate metabolism: 1, 2
- Oxidative phosphorylation: 1, 3
- Lipoate metabolism: 1, 1
- Carbon fixation in photosynthetic organisms: 1, 1